One subsystem of Path2Models BMID000000140947, a genome-scale metabolic model of Francisella tularensis subsp. mediasiatica (strain FSC147): 20 reactions and 18 genes.
The model assigns no subsystems; reactions are grouped by the KEGG pathway of their KEGG reaction, so a group may be only a fragment of its pathway. Arrows are two-way because the pipeline did not curate directions.

1. L-serine hydro-lyase (adding homocysteine; L-cystathionine-forming), EC 4.2.1.22
   H2O + L-cystathionine dizwitterion ⇌ homocysteine zwitterion + L-serine  (intracellular)
   Genes: FTM_1079
   KEGG R01290

2. O-phospho-L-serine phosphohydrolase, EC 3.1.3.2, 3.1.3.26, 3.1.3.3, 3.1.3.8
   H2O + O-phospho-L-serine ⇌ L-serine + phosphate  (intracellular)
   Genes: FTM_1276
   KEGG R00582

3. 5,10-Methylenetetrahydrofolate:glycine hydroxymethyltransferase, EC 2.1.2.1
   (6R)-5,10-methylenetetrahydrofolate + H2O + glycine ⇌ L-serine + (6S)-5,6,7,8-tetrahydrofolate  (intracellular)
   Genes: FTM_0860 or FTM_0563
   KEGG R00945

4. L-serine ammonia-lyase, EC 4.2.1.13, 4.3.1.15, 4.3.1.17, 4.3.1.19
   NH4(+) + pyruvate ⇌ L-serine  (intracellular)
   Genes: FTM_1267
   KEGG R00220

5. CDP-diacylglycerol:L-serine 3-phosphatidyltransferase, EC 2.7.8.8
   H(+) + CMP + 3-sn-phosphatidyl-L-serine ⇌ a CDP-diacylglycerol + L-serine  (intracellular)
   Genes: FTM_0427
   KEGG R01800

6. L-serine hydro-lyase [adding 1-C-(indol-3-yl)glycerol 3-phosphate; L-tryptophan and glyceraldehyde-3-phosphate-forming], EC 4.2.1.20
   H2O + D-glyceraldehyde 3-phosphate + L-tryptophan zwitterion ⇌ L-serine + (1S,2R)-1-C-(indol-3-yl)glycerol 3-phosphate(2-)  (intracellular)
   Genes: FTM_0057 or FTM_0058
   KEGG R02722

7. L-serine hydro-lyase (adding hydrogen sulfide, L-cysteine-forming), EC 4.2.1.22, 4.4.1.1
   H2O + L-cysteine zwitterion ⇌ H(+) + L-serine + hydrogen sulfide  (intracellular)
   Genes: FTM_1079
   KEGG R00891

8. L-Serine:glyoxylate aminotransferase, EC 2.6.1.45
   L-serine + glyoxylate ⇌ glycine + 3-hydroxypyruvate  (intracellular)
   Genes: FTM_0860
   KEGG R00588

9. Acetyl-CoA:glycine C-acetyltransferase, EC 2.3.1.29, 2.3.1.37
   H(+) + CoA + L-2-amino-3-oxobutanoate ⇌ acetyl-CoA(4-) + glycine  (intracellular)
   Genes: FTM_1368
   KEGG R00371

10. glycine:lipoylprotein oxidoreductase (decarboxylating and acceptor-aminomethylating), EC 1.4.4.2
   CO(2) + S(8)-aminomethyldihydrolipoylprotein ⇌ glycine + lipoylprotein  (intracellular)
   Genes: FTM_0565 or FTM_0566
   KEGG R03425

11. dihydrolipoylprotein:NAD+ oxidoreductase, EC 1.8.1.4
   H(+) + NADH(2-) + lipoylprotein ⇌ dihydrolipoylprotein + NAD(+)  (intracellular)
   Genes: FTM_0415
   KEGG R03815

12. S-aminomethyldihydrolipoylprotein:(6S)-tetrahydrofolate aminomethyltransferase (ammonia-forming), EC 2.1.2.10
   NH4(+) + dihydrolipoylprotein + (6R)-5,10-methylenetetrahydrofolate ⇌ (6S)-5,6,7,8-tetrahydrofolate + S(8)-aminomethyldihydrolipoylprotein  (intracellular)
   Genes: FTM_0563 or FTM_0860
   KEGG R04125

13. 3-Phospho-D-glycerate:NAD+ 2-oxidoreductase, EC 1.1.1.95
   H(+) + NADH(2-) + 3-phospho-hydroxypyruvate ⇌ 3-phospho-D-glycerate + NAD(+)  (intracellular)
   Genes: FTM_0713
   KEGG R01513

14. 2-Phospho-D-glycerate 2,3-phosphomutase, EC 5.4.2.1, 5.4.2.4
   3-phospho-D-glycerate ⇌ 2-phospho-D-glycerate  (intracellular)
   Genes: FTM_1343
   KEGG R01518

15. L-threonine:NAD+ oxidoreductase, EC 1.1.1.103
   2 H(+) + NADH(2-) + L-2-amino-3-oxobutanoate ⇌ L-threonine zwitterion + NAD(+)  (intracellular)
   Genes: FTM_1369
   KEGG R01465

16. L-Homoserine:NAD+ oxidoreductase, EC 1.1.1.3
   H(+) + NADH(2-) + L-aspartate 4-semialdehyde ⇌ L-homoserine zwitterion + NAD(+)  (intracellular)
   Genes: FTM_0581
   KEGG R01773

17. ATP:L-homoserine O-phosphotransferase, EC 2.7.1.39
   H(+) + O-phosphonato-L-homoserine(2-) + ADP ⇌ ATP + L-homoserine zwitterion  (intracellular)
   Genes: FTM_0582
   KEGG R01771

18. L-homoserine:NADP+ oxidoreductase, EC 1.1.1.3
   H(+) + L-aspartate 4-semialdehyde + NADPH ⇌ L-homoserine zwitterion + NADP(+)  (intracellular)
   Genes: FTM_0581
   KEGG R01775

19. ATP:L-aspartate 4-phosphotransferase, EC 2.7.2.4
   ATP + L-aspartate(1-) ⇌ 4-phosphonato-L-aspartic acid(2-) + ADP  (intracellular)
   Genes: FTM_0581
   KEGG R00480

20. 3-Phosphoserine:2-oxoglutarate aminotransferase, EC 2.6.1.52
   2-oxoglutarate + O-phospho-L-serine ⇌ 3-phospho-hydroxypyruvate + L-glutamate  (intracellular)
   Genes: FTM_1125
   KEGG R04173

Subsystem: Glycine, serine and threonine metabolism